Glycerolipid metabolism in Lactiplantibacillus plantarum
Subsystem of Lactobacillus plantarum strain SRCM102022 (Tjmoutinho/Lactobacillus), a genome-scale metabolic model of Lactiplantibacillus plantarum. It holds 4 reactions and 9 genes.
The model file names no subsystems; reactions are grouped by the subsystem or pathway that their identifiers have in BiGG, VMH, KEGG or MetaCyc, so a group may be only a fragment of its pathway.

1. ATP:glycerol 3-phosphotransferase (rxn00615_c), EC 2.7.1.30
   ATP + Glycerol <=> ADP + H+ + Glycerol-3-phosphate  (cytosol)
   Genes: 1590_._481_._peg_._330 or 1590_._481_._peg_._726

2. Glycerol:NAD+ oxidoreductase (rxn00763_c), EC 1.1.1.-, 1.1.1.1, 1.1.1.21
   NAD + Glycerol <=> NADH + H+ + D-Glyceraldehyde  (cytosol)
   Genes: 1590_._481_._peg_._1405 or 1590_._481_._peg_._2476 or 1590_._481_._peg_._2631 or 1590_._481_._peg_._293 or 1590_._481_._peg_._3130

3. D-Glyceraldehyde:NAD+ oxidoreductase (rxn01286_c), EC 1.2.1.3
   H2O + NAD + D-Glyceraldehyde => NADH + 2 H+ + Glycerate  (cytosol)
   Genes: 1590_._481_._peg_._53

4. propane-1,3-diol:NAD+ 1-oxidoreductase (rxn02235_c), EC 1.1.1.202
   NAD + 1,3-Propanediol <=> NADH + H+ + 3-Hydroxypropanal  (cytosol)
   Genes: 1590_._481_._peg_._2630 or 1590_._481_._peg_._2630

Genes: 1590_._481_._peg_._330, 1590_._481_._peg_._726, 1590_._481_._peg_._1405, 1590_._481_._peg_._2476, 1590_._481_._peg_._2631, 1590_._481_._peg_._293, 1590_._481_._peg_._3130, 1590_._481_._peg_._2630, 1590_._481_._peg_._53